One subsystem of Bacteroides sp. 20_3 (cgj-tang/MAMBO_MCMC_run), a genome-scale metabolic model of Bacteroides sp.: 79 reactions and 16 genes.
The model file names no subsystems; reactions are grouped by the subsystem or pathway that their identifiers have in BiGG, VMH, KEGG or MetaCyc, so a group may be only a fragment of its pathway.

- 2-methylpropionyl-ACP,isobutyryl-ACP + H+ + Malonyl-[acyl-carrier protein] → 4-methyl-3-oxo-pentanoyl-ACP + acyl carrier protein + CO2 in the cytosol. 2-methylpropionyl-ACPmalonyl-[acyl-carrier-protein] C-acyltransferase (decarboxylating) (EC 2.3.1.41), encoded by (0000000.0.peg.2192 [g13] and 0000000.0.peg.4774 [g14]) or (0000000.0.peg.4561 [g15] and 0000000.0.peg.4774 [g14]) or (0000000.0.peg.4774 [g14] and 0000000.0.peg.698 [g16]).
- 4-methyl-3-oxo-pentanoyl-ACP + H+ + NADPH ⇌ 4-methyl-3-hydroxy-pentanoyl-ACP + NADP+ in the cytosol. 4-methyl-3-oxo-pentanoyl-ACPNADP+ oxidoreductase (EC 1.1.1.100), encoded by 0000000.0.peg.2193 [g10] or (0000000.0.peg.697 [g11] and 0000000.0.peg.701 [g12]).
- 4-methyl-3-hydroxy-pentanoyl-ACP → 4-methyl-trans-pent-2-enoyl-ACP + H2O in the cytosol. 4-methyl-3-hydroxy-pentanoyl-ACP hydro-lyase (EC 4.2.1.59), encoded by 0000000.0.peg.3982 [g8].
- 4-methyl-trans-pent-2-enoyl-ACP + H+ + NADH → 4-methyl-pentanoyl-ACP + NAD+ in the cytosol. 4-methyl-trans-pent-2-enoyl-ACPNAD+ oxidoreductase (A-specific) (EC 1.3.1.9), encoded by 0000000.0.peg.259 [g259].
- 4-methyl-pentanoyl-ACP + H+ + Malonyl-[acyl-carrier protein] → 6-methyl-3-oxo-heptanoyl-ACP + acyl carrier protein + CO2 in the cytosol. 4-methyl-pentanoyl-ACPmalonyl-[acyl-carrier-protein] C-acyltransferase (decarboxylating) (EC 2.3.1.41), encoded by (0000000.0.peg.2192 [g13] and 0000000.0.peg.4774 [g14]) or (0000000.0.peg.4561 [g15] and 0000000.0.peg.4774 [g14]) or (0000000.0.peg.4774 [g14] and 0000000.0.peg.698 [g16]).
- 6-methyl-3-oxo-heptanoyl-ACP + H+ + NADPH ⇌ 6-methyl-3-hydroxy-heptanoyl-ACP + NADP+ in the cytosol. 6-methyl-3-oxo-heptanoyl-ACPNADP+ oxidoreductase (EC 1.1.1.100), encoded by 0000000.0.peg.2193 [g10] or (0000000.0.peg.697 [g11] and 0000000.0.peg.701 [g12]).
- 6-methyl-3-hydroxy-heptanoyl-ACP → 6-methyl-trans-hept-2-enoyl-ACP + H2O in the cytosol. 6-methyl-3-hydroxy-heptanoyl-ACP hydro-lyase (EC 4.2.1.59), encoded by 0000000.0.peg.3982 [g8].
- 6-methyl-trans-hept-2-enoyl-ACP + H+ + NADH → 6-methyl-heptanoyl-ACP + NAD+ in the cytosol. 6-methyl-trans-hept-2-enoyl-ACPNAD+ oxidoreductase (A-specific) (EC 1.3.1.9), encoded by 0000000.0.peg.259 [g259].
- 6-methyl-heptanoyl-ACP + H+ + Malonyl-[acyl-carrier protein] → 8-methyl-3-oxo-nonanoyl-ACP + acyl carrier protein + CO2 in the cytosol. 6-methyl-heptanoyl-ACPmalonyl-[acyl-carrier-protein] C-acyltransferase (decarboxylating) (EC 2.3.1.41), encoded by (0000000.0.peg.2192 [g13] and 0000000.0.peg.4774 [g14]) or (0000000.0.peg.4561 [g15] and 0000000.0.peg.4774 [g14]) or (0000000.0.peg.4774 [g14] and 0000000.0.peg.698 [g16]).
- 8-methyl-3-oxo-nonanoyl-ACP + H+ + NADPH ⇌ 8-methyl-3-hydroxy-nonanoyl-ACP + NADP+ in the cytosol. 8-methyl-3-oxo-nonanoyl-ACPNADP+ oxidoreductase (EC 1.1.1.100), encoded by 0000000.0.peg.2193 [g10] or (0000000.0.peg.697 [g11] and 0000000.0.peg.701 [g12]).
- 8-methyl-3-hydroxy-nonanoyl-ACP → 8-methyl-trans-non-2-enoyl-ACP + H2O in the cytosol. 8-methyl-3-hydroxy-nonanoyl-ACP hydro-lyase (EC 4.2.1.59), encoded by 0000000.0.peg.3982 [g8].
- 8-methyl-trans-non-2-enoyl-ACP + H+ + NADH → 8-methyl-nonanoyl-ACP + NAD+ in the cytosol. 8-methyl-trans-non-2-enoyl-ACPNAD+ oxidoreductase (A-specific) (EC 1.3.1.9), encoded by 0000000.0.peg.259 [g259].
- 8-methyl-nonanoyl-ACP + H+ + Malonyl-[acyl-carrier protein] → 10-methyl-3-oxo-undecanoyl-ACP + acyl carrier protein + CO2 in the cytosol. 8-methyl-nonanoyl-ACPmalonyl-[acyl-carrier-protein] C-acyltransferase (decarboxylating) (EC 2.3.1.41), encoded by (0000000.0.peg.2192 [g13] and 0000000.0.peg.4774 [g14]) or (0000000.0.peg.4561 [g15] and 0000000.0.peg.4774 [g14]) or (0000000.0.peg.4774 [g14] and 0000000.0.peg.698 [g16]).
- 10-methyl-3-oxo-undecanoyl-ACP + H+ + NADPH ⇌ 10-methyl-3-hydroxy-undecanoyl-ACP + NADP+ in the cytosol. 10-methyl-3-oxo-undecanoyl-ACPNADP+ oxidoreductase (EC 1.1.1.100), encoded by 0000000.0.peg.2193 [g10] or (0000000.0.peg.697 [g11] and 0000000.0.peg.701 [g12]).
- 10-methyl-3-hydroxy-undecanoyl-ACP → 10-methyl-trans-undec-2-enoyl-ACP + H2O in the cytosol. 10-methyl-3-hydroxy-undecanoyl-ACP hydro-lyase (EC 4.2.1.59), encoded by 0000000.0.peg.3982 [g8].
- 10-methyl-trans-undec-2-enoyl-ACP + H+ + NADH → 10-methyl-undecanoyl-ACP + NAD+ in the cytosol. 10-methyl-trans-undec-2-enoyl-ACPNAD+ oxidoreductase (A-specific) (EC 1.3.1.9), encoded by 0000000.0.peg.259 [g259].
- 10-methyl-undecanoyl-ACP + H+ + Malonyl-[acyl-carrier protein] → 12-methyl-3-oxo-tridecanoyl-ACP + acyl carrier protein + CO2 in the cytosol. 10-methyl-undecanoyl-ACPmalonyl-[acyl-carrier-protein] C-acyltransferase (decarboxylating) (EC 2.3.1.41), encoded by (0000000.0.peg.2192 [g13] and 0000000.0.peg.4774 [g14]) or (0000000.0.peg.4561 [g15] and 0000000.0.peg.4774 [g14]) or (0000000.0.peg.4774 [g14] and 0000000.0.peg.698 [g16]).
- 12-methyl-3-oxo-tridecanoyl-ACP + H+ + NADPH ⇌ 12-methyl-3-hydroxy-tridecanoyl-ACP + NADP+ in the cytosol. 12-methyl-3-oxo-tridecanoyl-ACPNADP+ oxidoreductase (EC 1.1.1.100), encoded by 0000000.0.peg.2193 [g10] or (0000000.0.peg.697 [g11] and 0000000.0.peg.701 [g12]).
- 12-methyl-3-hydroxy-tridecanoyl-ACP → 12-methyl-trans-tridec-2-enoyl-ACP + H2O in the cytosol. 12-methyl-3-hydroxy-tridecanoyl-ACP hydro-lyase (EC 4.2.1.59), encoded by 0000000.0.peg.3982 [g8].
- 12-methyl-trans-tridec-2-enoyl-ACP + H+ + NADH → 12-methyl-tridecanoyl-ACP + NAD+ in the cytosol. 12-methyl-trans-tridec-2-enoyl-ACPNAD+ oxidoreductase (A-specific) (EC 1.3.1.9), encoded by 0000000.0.peg.259 [g259].
- 12-methyl-tridecanoyl-ACP + H+ + Malonyl-[acyl-carrier protein] → 14-methyl-3-oxo-pentadecanoyl-ACP + acyl carrier protein + CO2 in the cytosol. 12-methyl-tridecanoyl-ACPmalonyl-[acyl-carrier-protein] C-acyltransferase (decarboxylating) (EC 2.3.1.41), encoded by (0000000.0.peg.2192 [g13] and 0000000.0.peg.4774 [g14]) or (0000000.0.peg.4561 [g15] and 0000000.0.peg.4774 [g14]) or (0000000.0.peg.4774 [g14] and 0000000.0.peg.698 [g16]).
- 14-methyl-3-oxo-pentadecanoyl-ACP + H+ + NADPH ⇌ 14-methyl-3-hydroxy-pentadecanoyl-ACP + NADP+ in the cytosol. 14-methyl-3-oxo-pentadecanoyl-ACPNADP+ oxidoreductase (EC 1.1.1.100), encoded by 0000000.0.peg.2193 [g10] or (0000000.0.peg.697 [g11] and 0000000.0.peg.701 [g12]).
- 14-methyl-3-hydroxy-pentadecanoyl-ACP → 14-methyl-trans-pentadec-2-enoyl-ACP + H2O in the cytosol. 14-methyl-3-hydroxy-pentadecanoyl-ACP hydro-lyase (EC 4.2.1.59), encoded by 0000000.0.peg.3982 [g8].
- 14-methyl-trans-pentadec-2-enoyl-ACP + H+ + NADH → 14-methyl-pentadecanoyl-ACP + NAD+ in the cytosol. 14-methyl-trans-pentadec-2-enoyl-ACPNAD+ oxidoreductase (A-specific) (EC 1.3.1.9), encoded by 0000000.0.peg.259 [g259].
- 3-methylbutanoyl-ACP,isovaleryl-ACP + H+ + Malonyl-[acyl-carrier protein] → 5-methyl-3-oxo-hexanoyl-ACP + acyl carrier protein + CO2 in the cytosol. 3-methylbutanoyl-ACPmalonyl-[acyl-carrier-protein] C-acyltransferase (decarboxylating) (EC 2.3.1.41), encoded by (0000000.0.peg.2192 [g13] and 0000000.0.peg.4774 [g14]) or (0000000.0.peg.4561 [g15] and 0000000.0.peg.4774 [g14]) or (0000000.0.peg.4774 [g14] and 0000000.0.peg.698 [g16]).
- 5-methyl-3-oxo-hexanoyl-ACP + H+ + NADPH ⇌ 5-methyl-3-hydroxy-hexanoyl-ACP + NADP+ in the cytosol. 5-methyl-3-oxo-hexanoyl-ACPNADP+ oxidoreductase (EC 1.1.1.100), encoded by 0000000.0.peg.2193 [g10] or (0000000.0.peg.697 [g11] and 0000000.0.peg.701 [g12]).
- 5-methyl-3-hydroxy-hexanoyl-ACP → 5-methyl-trans-hex-2-enoyl-ACP + H2O in the cytosol. 5-methyl-3-hydroxy-hexanoyl-ACP hydro-lyase (EC 4.2.1.59), encoded by 0000000.0.peg.3982 [g8].
- 5-methyl-trans-hex-2-enoyl-ACP + H+ + NADH → 5-methyl-hexanoyl-ACP + NAD+ in the cytosol. 5-methyl-trans-hex-2-enoyl-ACPNAD+ oxidoreductase (A-specific) (EC 1.3.1.9), encoded by 0000000.0.peg.259 [g259].
- 5-methyl-hexanoyl-ACP + H+ + Malonyl-[acyl-carrier protein] → 7-methyl-3-oxo-octanoyl-ACP + acyl carrier protein + CO2 in the cytosol. 5-methyl-hexanoyl-ACPmalonyl-[acyl-carrier-protein] C-acyltransferase (decarboxylating) (EC 2.3.1.41), encoded by (0000000.0.peg.2192 [g13] and 0000000.0.peg.4774 [g14]) or (0000000.0.peg.4561 [g15] and 0000000.0.peg.4774 [g14]) or (0000000.0.peg.4774 [g14] and 0000000.0.peg.698 [g16]).
- 7-methyl-3-oxo-octanoyl-ACP + H+ + NADPH ⇌ 7-methyl-3-hydroxy-octanoyl-ACP + NADP+ in the cytosol. 7-methyl-3-oxo-octanoyl-ACPNADP+ oxidoreductase (EC 1.1.1.100), encoded by 0000000.0.peg.2193 [g10] or (0000000.0.peg.697 [g11] and 0000000.0.peg.701 [g12]).
- 7-methyl-3-hydroxy-octanoyl-ACP → 7-methyl-trans-oct-2-enoyl-ACP + H2O in the cytosol. 7-methyl-3-hydroxy-octanoyl-ACP hydro-lyase (EC 4.2.1.59), encoded by 0000000.0.peg.3982 [g8].
- 7-methyl-trans-oct-2-enoyl-ACP + H+ + NADH → 7-methyl-octanoyl-ACP + NAD+ in the cytosol. 7-methyl-trans-oct-2-enoyl-ACPNAD+ oxidoreductase (A-specific) (EC 1.3.1.9), encoded by 0000000.0.peg.259 [g259].
- 7-methyl-octanoyl-ACP + H+ + Malonyl-[acyl-carrier protein] → 9-methyl-3-oxo-decanoyl-ACP + acyl carrier protein + CO2 in the cytosol. 7-methyl-octanoyl-ACPmalonyl-[acyl-carrier-protein] C-acyltransferase (decarboxylating) (EC 2.3.1.41), encoded by (0000000.0.peg.2192 [g13] and 0000000.0.peg.4774 [g14]) or (0000000.0.peg.4561 [g15] and 0000000.0.peg.4774 [g14]) or (0000000.0.peg.4774 [g14] and 0000000.0.peg.698 [g16]).
- 9-methyl-3-oxo-decanoyl-ACP + H+ + NADPH ⇌ 9-methyl-3-hydroxy-decanoyl-ACP + NADP+ in the cytosol. 9-methyl-3-oxo-decanoyl-ACPNADP+ oxidoreductase (EC 1.1.1.100), encoded by 0000000.0.peg.2193 [g10] or (0000000.0.peg.697 [g11] and 0000000.0.peg.701 [g12]).
- 9-methyl-3-hydroxy-decanoyl-ACP → 9-methyl-trans-dec-2-enoyl-ACP + H2O in the cytosol. 9-methyl-3-hydroxy-decanoyl-ACP hydro-lyase (EC 4.2.1.59), encoded by 0000000.0.peg.3982 [g8].
- 9-methyl-trans-dec-2-enoyl-ACP + H+ + NADH → 9-methyl-decanoyl-ACP + NAD+ in the cytosol. 9-methyl-trans-dec-2-enoyl-ACPNAD+ oxidoreductase (A-specific) (EC 1.3.1.9), encoded by 0000000.0.peg.259 [g259].
- 9-methyl-decanoyl-ACP + H+ + Malonyl-[acyl-carrier protein] → 11-methyl-3-oxo-dodecanoyl-ACP + acyl carrier protein + CO2 in the cytosol. 9-methyl-decanoyl-ACPmalonyl-[acyl-carrier-protein] C-acyltransferase (decarboxylating) (EC 2.3.1.41), encoded by (0000000.0.peg.2192 [g13] and 0000000.0.peg.4774 [g14]) or (0000000.0.peg.4561 [g15] and 0000000.0.peg.4774 [g14]) or (0000000.0.peg.4774 [g14] and 0000000.0.peg.698 [g16]).
- 11-methyl-3-oxo-dodecanoyl-ACP + H+ + NADPH ⇌ 11-methyl-3-hydroxy-dodecanoyl-ACP + NADP+ in the cytosol. 11-methyl-3-oxo-dodecanoyl-ACPNADP+ oxidoreductase (EC 1.1.1.100), encoded by 0000000.0.peg.2193 [g10] or (0000000.0.peg.697 [g11] and 0000000.0.peg.701 [g12]).
- 11-methyl-3-hydroxy-dodecanoyl-ACP → 11-methyl-trans-dodec-2-enoyl-ACP + H2O in the cytosol. 11-methyl-3-hydroxy-dodecanoyl-ACP hydro-lyase (EC 4.2.1.59), encoded by 0000000.0.peg.3982 [g8].
- 11-methyl-trans-dodec-2-enoyl-ACP + H+ + NADH → 11-methyl-dodecanoyl-ACP + NAD+ in the cytosol. 11-methyl-trans-dodec-2-enoyl-ACPNAD+ oxidoreductase (A-specific) (EC 1.3.1.9), encoded by 0000000.0.peg.259 [g259].
- 11-methyl-dodecanoyl-ACP + H+ + Malonyl-[acyl-carrier protein] → 13-methyl-3-oxo-tetra-decanoyl-ACP + acyl carrier protein + CO2 in the cytosol. 11-methyl-dodecanoyl-ACPmalonyl-[acyl-carrier-protein] C-acyltransferase (decarboxylating) (EC 2.3.1.41), encoded by (0000000.0.peg.2192 [g13] and 0000000.0.peg.4774 [g14]) or (0000000.0.peg.4561 [g15] and 0000000.0.peg.4774 [g14]) or (0000000.0.peg.4774 [g14] and 0000000.0.peg.698 [g16]).
- 13-methyl-3-oxo-tetra-decanoyl-ACP + H+ + NADPH ⇌ 13-methyl-3-hydroxy-tetra-decanoyl-ACP + NADP+ in the cytosol. 13-methyl-3-oxo-tetra-decanoyl-ACPNADP+ oxidoreductase (EC 1.1.1.100), encoded by 0000000.0.peg.2193 [g10] or (0000000.0.peg.697 [g11] and 0000000.0.peg.701 [g12]).
- 13-methyl-3-hydroxy-tetra-decanoyl-ACP → 13-methyl-trans-tetra-dec-2-enoyl-ACP + H2O in the cytosol. 13-methyl-3-hydroxy-tetra-decanoyl-ACP hydro-lyase (EC 4.2.1.59), encoded by 0000000.0.peg.3982 [g8].
- 13-methyl-trans-tetra-dec-2-enoyl-ACP + H+ + NADH → 13-methyl-tetra-decanoyl-ACP + NAD+ in the cytosol. 13-methyl-trans-tetra-dec-2-enoyl-ACPNAD+ oxidoreductase (A-specific) (EC 1.3.1.9), encoded by 0000000.0.peg.259 [g259].
- 13-methyl-tetra-decanoyl-ACP + H+ + Malonyl-[acyl-carrier protein] → 15-methyl-3-oxo-hexa-decanoyl-ACP + acyl carrier protein + CO2 in the cytosol. 13-methyl-tetra-decanoyl-ACPmalonyl-[acyl-carrier-protein] C-acyltransferase (decarboxylating) (EC 2.3.1.41), encoded by (0000000.0.peg.2192 [g13] and 0000000.0.peg.4774 [g14]) or (0000000.0.peg.4561 [g15] and 0000000.0.peg.4774 [g14]) or (0000000.0.peg.4774 [g14] and 0000000.0.peg.698 [g16]).
- 15-methyl-3-oxo-hexa-decanoyl-ACP + H+ + NADPH ⇌ 15-methyl-3-hydroxy-hexa-decanoyl-ACP + NADP+ in the cytosol. 15-methyl-3-oxo-hexa-decanoyl-ACPNADP+ oxidoreductase (EC 1.1.1.100), encoded by 0000000.0.peg.2193 [g10] or (0000000.0.peg.697 [g11] and 0000000.0.peg.701 [g12]).
- 15-methyl-3-hydroxy-hexa-decanoyl-ACP → 15-methyl-trans-hexa-dec-2-enoyl-ACP + H2O in the cytosol. 15-methyl-3-hydroxy-hexa-decanoyl-ACP hydro-lyase (EC 4.2.1.59), encoded by 0000000.0.peg.3982 [g8].
- 15-methyl-trans-hexa-dec-2-enoyl-ACP + H+ + NADH → 15-methyl-hexa-decanoyl-ACP + NAD+ in the cytosol. 15-methyl-trans-hexa-dec-2-enoyl-ACPNAD+ oxidoreductase (A-specific) (EC 1.3.1.9), encoded by 0000000.0.peg.259 [g259].
- 2-methylbutanoyl-ACP,2-methylbutyryl-ACP + H+ + Malonyl-[acyl-carrier protein] → 4-methyl-3-oxo-hexanoyl-ACP + acyl carrier protein + CO2 in the cytosol. 4-methyl-3-oxo-hexanoyl-ACPmalonyl-[acyl-carrier-protein] C-acyltransferase (decarboxylating) (EC 2.3.1.41), encoded by (0000000.0.peg.2192 [g13] and 0000000.0.peg.4774 [g14]) or (0000000.0.peg.4561 [g15] and 0000000.0.peg.4774 [g14]) or (0000000.0.peg.4774 [g14] and 0000000.0.peg.698 [g16]).
- 4-methyl-3-oxo-hexanoyl-ACP + H+ + NADPH ⇌ 4-methyl-3-hydroxy-hexanoyl-ACP + NADP+ in the cytosol. 4-methyl-3-oxo-hexanoyl-ACPNADP+ oxidoreductase (EC 1.1.1.100), encoded by 0000000.0.peg.2193 [g10] or (0000000.0.peg.697 [g11] and 0000000.0.peg.701 [g12]).
- 4-methyl-3-hydroxy-hexanoyl-ACP → 4-methyl-trans-hex-2-enoyl-ACP + H2O in the cytosol. 4-methyl-3-hydroxy-hexanoyl-ACP hydro-lyase (EC 4.2.1.59), encoded by 0000000.0.peg.3982 [g8].
- 4-methyl-trans-hex-2-enoyl-ACP + H+ + NADH → 4-methyl-hexanoyl-ACP + NAD+ in the cytosol. 4-methyl-trans-hex-2-enoyl-ACPNAD+ oxidoreductase (A-specific) (EC 1.3.1.9), encoded by 0000000.0.peg.259 [g259].
- 4-methyl-hexanoyl-ACP + H+ + Malonyl-[acyl-carrier protein] → 6-methyl-3-oxo-octanoyl-ACP + acyl carrier protein + CO2 in the cytosol. 4-methyl-hexanoyl-ACPmalonyl-[acyl-carrier-protein] C-acyltransferase (decarboxylating) (EC 2.3.1.41), encoded by (0000000.0.peg.2192 [g13] and 0000000.0.peg.4774 [g14]) or (0000000.0.peg.4561 [g15] and 0000000.0.peg.4774 [g14]) or (0000000.0.peg.4774 [g14] and 0000000.0.peg.698 [g16]).
- 6-methyl-3-oxo-octanoyl-ACP + H+ + NADPH ⇌ 6-methyl-3-hydroxy-octanoyl-ACP + NADP+ in the cytosol. 6-methyl-3-oxo-octanoyl-ACPNADP+ oxidoreductase (EC 1.1.1.100), encoded by 0000000.0.peg.2193 [g10] or (0000000.0.peg.697 [g11] and 0000000.0.peg.701 [g12]).
- 6-methyl-3-hydroxy-octanoyl-ACP → 6-methyl-trans-oct-2-enoyl-ACP + H2O in the cytosol. 6-methyl-3-hydroxy-octanoyl-ACP hydro-lyase (EC 4.2.1.59), encoded by 0000000.0.peg.3982 [g8].
- 6-methyl-trans-oct-2-enoyl-ACP + H+ + NADH → 6-methyl-octanoyl-ACP + NAD+ in the cytosol. 6-methyl-trans-oct-2-enoyl-ACPNAD+ oxidoreductase (A-specific) (EC 1.3.1.9), encoded by 0000000.0.peg.259 [g259].
- 6-methyl-octanoyl-ACP + H+ + Malonyl-[acyl-carrier protein] → 8-methyl-3-oxo-decanoyl-ACP + acyl carrier protein + CO2 in the cytosol. 6-methyl-octanoyl-ACPmalonyl-[acyl-carrier-protein] C-acyltransferase (decarboxylating) (EC 2.3.1.41), encoded by (0000000.0.peg.2192 [g13] and 0000000.0.peg.4774 [g14]) or (0000000.0.peg.4561 [g15] and 0000000.0.peg.4774 [g14]) or (0000000.0.peg.4774 [g14] and 0000000.0.peg.698 [g16]).
- 8-methyl-3-oxo-decanoyl-ACP + H+ + NADPH ⇌ 8-methyl-3-hydroxy-decanoyl-ACP + NADP+ in the cytosol. 8-methyl-3-oxo-decanoyl-ACPNADP+ oxidoreductase (EC 1.1.1.100), encoded by 0000000.0.peg.2193 [g10] or (0000000.0.peg.697 [g11] and 0000000.0.peg.701 [g12]).
- 8-methyl-3-hydroxy-decanoyl-ACP → 8-methyl-trans-dec-2-enoyl-ACP + H2O in the cytosol. 8-methyl-3-hydroxy-decanoyl-ACP hydro-lyase (EC 4.2.1.59), encoded by 0000000.0.peg.3982 [g8].
- 8-methyl-trans-dec-2-enoyl-ACP + H+ + NADH → 8-methyl-decanoyl-ACP + NAD+ in the cytosol. 8-methyl-trans-dec-2-enoyl-ACPNAD+ oxidoreductase (A-specific) (EC 1.3.1.9), encoded by 0000000.0.peg.259 [g259].
- 8-methyl-decanoyl-ACP + H+ + Malonyl-[acyl-carrier protein] → 10-methyl-3-oxo-dodecanoyl-ACP + acyl carrier protein + CO2 in the cytosol. 8-methyl-decanoyl-ACPmalonyl-[acyl-carrier-protein] C-acyltransferase (decarboxylating) (EC 2.3.1.41), encoded by (0000000.0.peg.2192 [g13] and 0000000.0.peg.4774 [g14]) or (0000000.0.peg.4561 [g15] and 0000000.0.peg.4774 [g14]) or (0000000.0.peg.4774 [g14] and 0000000.0.peg.698 [g16]).
- 10-methyl-3-oxo-dodecanoyl-ACP + H+ + NADPH ⇌ 10-methyl-3-hydroxy-dodecanoyl-ACP + NADP+ in the cytosol. 10-methyl-3-oxo-dodecanoyl-ACPNADP+ oxidoreductase (EC 1.1.1.100), encoded by 0000000.0.peg.2193 [g10] or (0000000.0.peg.697 [g11] and 0000000.0.peg.701 [g12]).
- 10-methyl-3-hydroxy-dodecanoyl-ACP → 10-methyl-trans-dodec-2-enoyl-ACP + H2O in the cytosol. 10-methyl-3-hydroxy-dodecanoyl-ACP hydro-lyase (EC 4.2.1.59), encoded by 0000000.0.peg.3982 [g8].
- 10-methyl-trans-dodec-2-enoyl-ACP + H+ + NADH → 10-methyl-dodecanoyl-ACP + NAD+ in the cytosol. 10-methyl-trans-dodec-2-enoyl-ACPNAD+ oxidoreductase (A-specific) (EC 1.3.1.9), encoded by 0000000.0.peg.259 [g259].
- 10-methyl-dodecanoyl-ACP + H+ + Malonyl-[acyl-carrier protein] → 12-methyl-3-oxo-tetra-decanoyl-ACP + acyl carrier protein + CO2 in the cytosol. 10-methyl-dodecanoyl-ACPmalonyl-[acyl-carrier-protein] C-acyltransferase (decarboxylating) (EC 2.3.1.41), encoded by (0000000.0.peg.2192 [g13] and 0000000.0.peg.4774 [g14]) or (0000000.0.peg.4561 [g15] and 0000000.0.peg.4774 [g14]) or (0000000.0.peg.4774 [g14] and 0000000.0.peg.698 [g16]).
- 12-methyl-3-oxo-tetra-decanoyl-ACP + H+ + NADPH ⇌ 12-methyl-3-hydroxy-tetra-decanoyl-ACP + NADP+ in the cytosol. 12-methyl-3-oxo-tetra-decanoyl-ACPNADP+ oxidoreductase (EC 1.1.1.100), encoded by 0000000.0.peg.2193 [g10] or (0000000.0.peg.697 [g11] and 0000000.0.peg.701 [g12]).
- 12-methyl-3-hydroxy-tetra-decanoyl-ACP → 12-methyl-trans-tetra-dec-2-enoyl-ACP + H2O in the cytosol. 12-methyl-3-hydroxy-tetra-decanoyl-ACP hydro-lyase (EC 4.2.1.59), encoded by 0000000.0.peg.3982 [g8].
- 12-methyl-trans-tetra-dec-2-enoyl-ACP + H+ + NADH → 12-methyl-tetra-decanoyl-ACP + NAD+ in the cytosol. 12-methyl-trans-tetra-dec-2-enoyl-ACPNAD+ oxidoreductase (A-specific) (EC 1.3.1.9), encoded by 0000000.0.peg.259 [g259].
- 12-methyl-tetra-decanoyl-ACP + H+ + Malonyl-[acyl-carrier protein] → 14-methyl-3-oxo-hexa-decanoyl-ACP + acyl carrier protein + CO2 in the cytosol. 12-methyl-tetra-decanoyl-ACPmalonyl-[acyl-carrier-protein] C-acyltransferase (decarboxylating) (EC 2.3.1.41), encoded by (0000000.0.peg.2192 [g13] and 0000000.0.peg.4774 [g14]) or (0000000.0.peg.4561 [g15] and 0000000.0.peg.4774 [g14]) or (0000000.0.peg.4774 [g14] and 0000000.0.peg.698 [g16]).
- 14-methyl-3-oxo-hexa-decanoyl-ACP + H+ + NADPH ⇌ 14-methyl-3-hydroxy-hexa-decanoyl-ACP + NADP+ in the cytosol. 14-methyl-3-oxo-hexa-decanoyl-ACPNADP+ oxidoreductase (EC 1.1.1.100), encoded by 0000000.0.peg.2193 [g10] or (0000000.0.peg.697 [g11] and 0000000.0.peg.701 [g12]).
- 14-methyl-3-hydroxy-hexa-decanoyl-ACP → 14-methyl-trans-hexa-dec-2-enoyl-ACP + H2O in the cytosol. 14-methyl-3-hydroxy-hexa-decanoyl-ACP hydro-lyase (EC 4.2.1.59), encoded by 0000000.0.peg.3982 [g8].
- 14-methyl-trans-hexa-dec-2-enoyl-ACP + H+ + NADH → 14-methyl-hexa-decanoyl-ACP + NAD+ in the cytosol. 14-methyl-trans-hexa-dec-2-enoyl-ACPNAD+ oxidoreductase (A-specific) (EC 1.3.1.9), encoded by 0000000.0.peg.259 [g259].
- ATP + CoA + Fatty acid (Anteiso-C15:0) ⇌ fa4coa,Anteiso-C15:0 CoA Anteisopentadecanoyl-CoA + AMP + Diphosphate in the cytosol. fatty-acid--CoA ligase (ANTEISO15) (EC 6.2.1.3), encoded by 0000000.0.peg.1416 [g269] or 0000000.0.peg.3174 [g270] or 0000000.0.peg.3585 [g271] or 0000000.0.peg.4270 [g272] or 0000000.0.peg.4693 [g273] or 0000000.0.peg.4711 [g274] or 0000000.0.peg.700 [g275].
- ATP + CoA + Fatty acid (Anteiso-C17:0) ⇌ fa12coa,Anteiso-C17:0 CoA Anteisoheptadecanoyl-CoA + AMP + Diphosphate in the cytosol. fatty-acid--CoA ligase (ANTEISO17) (EC 6.2.1.3), encoded by 0000000.0.peg.1416 [g269] or 0000000.0.peg.3174 [g270] or 0000000.0.peg.3585 [g271] or 0000000.0.peg.4270 [g272] or 0000000.0.peg.4693 [g273] or 0000000.0.peg.4711 [g274] or 0000000.0.peg.700 [g275].
- ATP + CoA + Fatty acid (Iso-C14:0) ⇌ AMP + fa1coa,Iso-C14:0 CoA Isotetradecanoyl-CoA + Diphosphate in the cytosol. fatty-acid--CoA ligase (ISO14) (EC 6.2.1.3), encoded by 0000000.0.peg.1416 [g269] or 0000000.0.peg.3174 [g270] or 0000000.0.peg.3585 [g271] or 0000000.0.peg.4270 [g272] or 0000000.0.peg.4693 [g273] or 0000000.0.peg.4711 [g274] or 0000000.0.peg.700 [g275].
- ATP + CoA + Fatty acid (Iso-C15:0) ⇌ AMP + fa3coa,Iso-C15:0 CoA Isopentadecanoyl-CoA + Diphosphate in the cytosol. fatty-acid--CoA ligase (ISO15) (EC 6.2.1.3), encoded by 0000000.0.peg.1416 [g269] or 0000000.0.peg.3174 [g270] or 0000000.0.peg.3585 [g271] or 0000000.0.peg.4270 [g272] or 0000000.0.peg.4693 [g273] or 0000000.0.peg.4711 [g274] or 0000000.0.peg.700 [g275].
- ATP + CoA + Fatty acid (iso-C16:0) ⇌ AMP + fa6coa,Iso-C16:0 CoA Isohexadecanoyl-CoA + Diphosphate in the cytosol. fatty-acid--CoA ligase (ISO16) (EC 6.2.1.3), encoded by 0000000.0.peg.1416 [g269] or 0000000.0.peg.3174 [g270] or 0000000.0.peg.3585 [g271] or 0000000.0.peg.4270 [g272] or 0000000.0.peg.4693 [g273] or 0000000.0.peg.4711 [g274] or 0000000.0.peg.700 [g275].
- ATP + CoA + Fatty acid (Iso-C17:0) ⇌ AMP + fa11coa, Iso-C17:0 CoA Isoheptadecanoyl-CoA + Diphosphate in the cytosol. fatty-acid--CoA ligase (ISO17) (EC 6.2.1.3), encoded by 0000000.0.peg.1416 [g269] or 0000000.0.peg.3174 [g270] or 0000000.0.peg.3585 [g271] or 0000000.0.peg.4270 [g272] or 0000000.0.peg.4693 [g273] or 0000000.0.peg.4711 [g274] or 0000000.0.peg.700 [g275].
- 2 H+ + Malonyl-[acyl-carrier protein] + Myristoyl-ACP (n-C14:0ACP) + NADPH → R-3-hydroxypalmitoyl-[acyl-carrier protein] + acyl carrier protein + CO2 + NADP+ in the cytosol. 3-hydroxy-palmetoyl-ACP synthesis (EC 2.3.1.41), no gene assigned.

Subsystem: Fatty acid synthesis